AGORA2 Staphylococcus aureus subsp aureus VRS11a: Lysine metabolism
Organism: Staphylococcus aureus subsp aureus VRS11a
8 reactions and 8 genes.

- L-Aspartate 4-semialdehyde + Pyruvate ⇌ 4-hydroxy-tetrahydrodipicolinate + H2O + H+ in the cytosol. 4-hydroxy-tetrahydrodipicolinate synthase, encoded by 1116224.3.1345.peg.
- 4-hydroxy-tetrahydrodipicolinate + H+ + NADH ⇌ H2O + NAD+ + 2,3,4,5-Tetrahydrodipicolinate in the cytosol. 4-hydroxy-tetrahydrodipicolinate reductase, encoded by 1116224.3.1346.peg.
- L-glutamate + H2O + H+ + 2,3,4,5-Tetrahydrodipicolinate → LL-2,6-Diaminoheptanedioate + 2-Oxoglutarate in the cytosol. L,L-diaminopimelate aminotransferase (irreversible), encoded by 1116224.3.1347.peg.
- LL-2,6-Diaminoheptanedioate ⇌ meso-2,6-Diaminoheptanedioate in the cytosol. diaminopimelate epimerase (EC 5.1.1.7), encoded by MQU_RS12250.
- meso-2,6-Diaminoheptanedioate + H+ → CO2 + L-lysine in the cytosol. diaminopimelate decarboxylase (EC 4.1.1.20), encoded by 1116224.3.1629_21.peg.
- H+ + L-lysine → 1,5-Diaminopentane + CO2 in the cytosol. lysine decarboxylase (EC 4.1.1.18), encoded by MQU_RS07785.
- 2-Oxoglutarate + N6-Acetyl-LL-2,6-diaminoheptanedioate ⇌ N Acetyl L 2 amino 6 oxopimelate + L-glutamate in the cytosol. Acetyl-L,L-diaminopimelate aminotransferase (EC 2.6.1.-), encoded by 1116224.3.1348.peg.
- H2O + N6-Acetyl-LL-2,6-diaminoheptanedioate → LL-2,6-Diaminoheptanedioate + Acetate in the cytosol. N-acetyl-L,L-diaminopimelate deacetylase irreversible, encoded by 1116224.3.1349_18.peg.

Genes: 1116224.3.1347.peg, 1116224.3.1346.peg, 1116224.3.1345.peg, 1116224.3.1348.peg, 1116224.3.1349_18.peg, 1116224.3.1629_21.peg, MQU_RS12250, MQU_RS07785